Path2Models BMID000000142257: Starch and sucrose metabolism
Organism: Alteromonas macleodii AltDE1
26 reactions and 26 genes.
The model assigns no subsystems; reactions are grouped by the KEGG pathway of their KEGG reaction, so a group may be only a fragment of its pathway. Arrows are two-way because the pipeline did not curate directions.

reaction | equation | compartment | EC | gene rule | PMID
MNXR35757_i: alpha-D-Glucose 6-phosphate ketol-isomerase | beta-D-fructofuranose 6-phosphate(2-) <=> alpha-D-glucose 6-phosphate(2-) | intracellular | 5.3.1.9 | amad1_15395 | -
MNXR34277_i: alpha-D-Glucose 1-phosphate 1,6-phosphomutase | alpha-D-glucose 6-phosphate(2-) <=> alpha-D-glucose 1-phosphate(2-) | intracellular | 5.4.2.10, 5.4.2.2, 5.4.2.5, 5.4.2.6, 5.4.2.8 | amad1_07830 | -
MNXR37123_i: UTP:alpha-D-glucose-1-phosphate uridylyltransferase | H(+) + diphosphate(3-) + UDP-D-glucose(2-) <=> H(+) + UTP (3-) + alpha-D-glucose 1-phosphate(2-) | intracellular | 2.7.7.9 | amad1_04730 | -
MNXR39729_i: UDP-glucose glucophosphohydrolase | H2O + UDP-D-glucose(2-) <=> 2 H(+) + UMP(2-) + alpha-D-glucose 1-phosphate(2-) | intracellular | 3.6.1.45, 3.6.1.8, 3.6.1.9 | amad1_03755 | -
MNXR33815_i: ATP:alpha-D-glucose-1-phosphate adenylyltransferase | H(+) + ATP + alpha-D-glucose 1-phosphate(2-) <=> diphosphate(3-) + ADP-D-glucose | intracellular | 2.7.7.27 | amad1_08435 | -
MNXR59368_i: ADP-glucose:1,4-alpha-D-glucan 4-alpha-D-glucosyltransferase | linear maltodextrin + ADP <=> ADP-D-glucose + linear maltodextrin | intracellular | 2.4.1.21 | amad1_01350 | -
MNXR59322_i: 1,4-alpha-D-Glucan:1,4-alpha-D-glucan 6-alpha-D-(1,4-alpha-D-glucano)-transferase | linear maltodextrin <=> starch | intracellular | 2.4.1.18 | amad1_12130 | -
MNXR59323_i: 1,4-alpha-D-Glucan:orthophosphate alpha-D-glucosyltransferase | linear maltodextrin + alpha-D-glucose 1-phosphate(2-) <=> starch + phosphate | intracellular | 2.4.1.1 | amad1_07835 | -
MNXR61295_i: R09995 | alpha,alpha-trehalose <=> starch | intracellular | - | amad1_12125 | -
MNXR59801_i: 1,4-alpha-D-Glucan:1,4-alpha-D-glucan 4-alpha-D-glycosyltransferase | maltose <=> D-glucopyranose + linear maltodextrin | intracellular | 2.4.1.25 | amad1_12135 or amad1_19510 | -
MNXR59287_i: Sucrose:1,4-alpha-D-glucan 4-alpha-D-glucosyltransferase | sucrose + linear maltodextrin <=> beta-D-fructofuranose + linear maltodextrin | intracellular | 2.4.1.4 | amad1_18640 | -
MNXR35952_i: ATP:D-fructose 6-phosphotransferase | H(+) + ADP + beta-D-fructofuranose 6-phosphate(2-) <=> beta-D-fructofuranose + ATP | intracellular | 2.7.1.1, 2.7.1.4 | amad1_18700 | -
MNXR11052_i: sucrose alpha-glucohydrolase | sucrose + H2O <=> beta-D-fructofuranose + alpha-D-glucose | intracellular | 3.2.1.20, 3.2.1.21, 3.2.1.22, 3.2.1.26, 3.2.1.48 | amad1_19510 | -
MNXR14890_i: ATP:alpha-D-glucose 6-phosphotransferase | H(+) + alpha-D-glucose 6-phosphate(2-) + ADP <=> ATP + alpha-D-glucose | intracellular | 2.7.1.1, 2.7.1.2 | amad1_12155 or amad1_12230 or amad1_20315 | -
MNXR59493_i: D-Glucoside glucohydrolase | H2O + D-glucoside <=> a primary alcohol + alpha-D-glucose | intracellular | 3.2.1.21 | amad1_18980 or amad1_19790 | -
MNXR14508_i: maltose glucohydrolase | maltose + H2O <=> 2 alpha-D-glucose | intracellular | 3.2.1.20 | amad1_19510 or amad1_12135 | -
MNXR14892_i: alpha-D-Glucose 6-phosphate phosphohydrolase | H2O + alpha-D-glucose 6-phosphate(2-) <=> phosphate + alpha-D-glucose | intracellular | 3.1.3.9 | amad1_12155 or amad1_12230 or amad1_20315 | -
MNXR34806_i: sucrose:phosphate alpha-D-glucosyltransferase | sucrose + phosphate <=> beta-D-fructofuranose + alpha-D-glucose 1-phosphate(2-) | intracellular | 2.4.1.7 | amad1_11310 or amad1_12575 | -
MNXR5123_i: alpha,alpha-trehalose glucohydrolase | alpha,alpha-trehalose + H2O <=> 2 D-glucopyranose | intracellular | 3.2.1.28 | amad1_01890 | -
MNXR5459_i: UDP-glucuronate 4-epimerase | UDP-alpha-D-galacturonate <=> UDP-alpha-D-glucuronate(3-) | intracellular | 5.1.3.6 | amad1_13975 | -
MNXR24865_i: UDP-glucose:NAD+ 6-oxidoreductase | H2O + UDP-D-glucose(2-) + 2 NAD(+) <=> 3 H(+) + 2 NADH(2-) + UDP-alpha-D-glucuronate(3-) | intracellular | 1.1.1.22 | amad1_17635 | -
MNXR35780_i: 1,4-beta-D-Glucan glucohydrolase | H2O + Cellulose <=> beta-D-glucose + Cellulose | intracellular | 3.2.1.21 | amad1_18980 or amad1_19790 | -
MNXR14507_i: cellobiose glucohydrolase | H2O + cellobiose <=> 2 beta-D-glucose | intracellular | 3.2.1.21 | amad1_18980 or amad1_19790 | -
MNXR35779_i: 1,4-(1,3;1,4)-beta-D-Glucan 4-glucanohydrolase | H2O + Cellulose <=> cellobiose + Cellulose | intracellular | 3.2.1.4, 3.2.1.91 | amad1_17150 | -
MNXR59419_i: UDP-glucose:glycogen 4-alpha-D-glucosyltransferase | UDP + Cellulose <=> UDP-D-glucose(2-) + Cellulose | intracellular | 2.4.1.12 | amad1_17160 | -
MNXR14817_i: D-xylose xylohydrolase | H2O + 1,4-beta-D-Xylan <=> D-xylose + 1,4-beta-D-Xylan | intracellular | 3.2.1.37 | amad1_16245 | -

Genes: amad1_15395, amad1_07830, amad1_12155, amad1_12230, amad1_20315, amad1_04730, amad1_17635, amad1_18700, amad1_03755, amad1_18980, amad1_19790, amad1_16245, amad1_19510, amad1_17150, amad1_17160, amad1_13975, amad1_08435, amad1_12130, amad1_01890, amad1_12135, amad1_07835, amad1_18640, amad1_01350, amad1_11310, amad1_12575, amad1_12125